One subsystem of bin_41 (hariszaf/microbetag), a genome-scale metabolic model of an organism or community that the file does not name: 54 reactions and 3 genes.
The model file names no subsystems; reactions are grouped by the subsystem or pathway that their identifiers have in BiGG, VMH, KEGG or MetaCyc, so a group may be only a fragment of its pathway.

1. Calcium (Ca+2) transport via diffusion (extracellular to periplasm), EC 3.6.3.8
   Calcium [extracellular space] ⇌ Calcium [periplasm]
   Genes: bin_41_peg_4021
   Rhea 29671, 29672; MetaNetX MNXR96436

2. CO2 transport via diffusion (extracellular to periplasm)
   CO2 [extracellular space] ⇌ CO2 [periplasm]
   Genes: none (spontaneous)
   MetaNetX MNXR96810

3. H2O transport via diffusion (extracellular to periplasm)
   H2O [extracellular space] ⇌ H2O [periplasm]
   Genes: none (spontaneous)
   Rhea 29667, 29668; MetaNetX MNXR98641

4. Hydrogen transport via diffusion (extracellular to periplasm)
   Hydrogen [extracellular space] ⇌ Hydrogen [periplasm]
   Genes: bin_41_peg_543
   MetaNetX MNXR100495

5. Methanol transport via diffusion (extracellular to periplasm)
   Methanol [extracellular space] ⇌ Methanol [periplasm]
   Genes: none (spontaneous)
   Rhea 34871, 34872; MetaNetX MNXR101464

6. Magnesium (Mg+2) transport via diffusion (extracellular to periplasm)
   Magnesium [extracellular space] ⇌ Magnesium [periplasm]
   Genes: bin_41_peg_2267
   Rhea 29827, 29828; MetaNetX MNXR101507

7. Ammonia transport via diffusion (extracellular to periplasm)
   Ammonium [extracellular space] ⇌ Ammonium [periplasm]
   Genes: none (spontaneous)
   Rhea 28747, 28748; MetaNetX MNXR101950

8. Oxygen transport via diffusion (extracellular to periplasm)
   O2 [extracellular space] ⇌ O2 [periplasm]
   Genes: none (spontaneous)
   MetaNetX MNXR102090

Boundary reactions, extracellular space, both ways: L-alanine-D-glutamate-meso-2,6-diaminoheptanedioate; Acetate; Agmatine; L-Alanine; N-Acetyl-D-glucosamine(anhydrous)N-Acetylmuramic acid; L-Arginine; Arsenite; Butyrate (n-C4:0); Cadmium; Chloride; Chloramphenicol; L-Carnitine; Hydrogen cyanide; Decanoate (n-C10:0); Sn-Glycero-3-phosphocholine; Sn-Glycero-3-phosphoethanolamine; Glycerophosphoserine; D-Gluconate; L-Glutamine; Glycine; Hydrogen sulfide; L-Histidine; Hexanoate (n-C6:0); L-Isoleucine; L-alanine-L-glutamate; L-Lysine; Melibiose; Nitrite; Nitrate; Octanoate (n-C8:0); Phenylacetaldehyde; Phenethylamine; Propionate (n-C3:0); L-Prolinylglycine; L-Proline; Pyruvate; D-Ribose; Selenate; Sulfate; Spermidine; Sucrose; Thiocyanate; Tetrathionate; Thiosulfate; Urea; D-Xylose.

Genes: bin_41_peg_4021, bin_41_peg_543, bin_41_peg_2267

Subsystem: Transport, Outer Membrane Porin